One subsystem of Path2Models BMID000000140694, a genome-scale metabolic model of Gemmatimonas aurantiaca (strain T-27 / DSM 14586 / JCM 11422 / NBRC 100505): 68 reactions and 66 genes.
The model assigns no subsystems; reactions are grouped by the KEGG pathway of their KEGG reaction, so a group may be only a fragment of its pathway. Arrows are two-way because the pipeline did not curate directions.

reaction | equation | compartment | EC | gene rule | PMID
ATP:UMP phosphotransferase | UDP + ADP <=> ATP + UMP(2-) | intracellular | 2.7.4.14, 2.7.4.22, 2.7.4.25, 2.7.4.4 | GAU_1774 or MetaCyc_GI3W_1806_MONOMER | -
UMP:diphosphate phospho-alpha-D-ribosyltransferase | uracil + 5-phosphoribosyl diphosphate <=> diphosphate(3-) + UMP(2-) | intracellular | 2.4.2.9 | GAU_1514 or GAU_3928 or MetaCyc_GI3W_1536_MONOMER or MetaCyc_GI3W_3982_MONOMER | -
Orotidine-5'-phosphate:diphosphate phospho-alpha-D-ribosyl-transferase | orotate + 5-phosphoribosyl diphosphate <=> diphosphate(3-) + orotidine 5'-phosphate(3-) | intracellular | 2.4.2.10 | GAU_0007 or MetaCyc_GI3W_8_MONOMER | -
orotidine-5'-phosphate carboxy-lyase (UMP-forming) | H(+) + orotidine 5'-phosphate(3-) <=> CO(2) + UMP(2-) | intracellular | 4.1.1.23 | GAU_1978 or MetaCyc_GI3W_2014_MONOMER | -
ATP:uridine 5'-phosphotransferase | H(+) + ADP + UMP(2-) <=> uridine + ATP | intracellular | 2.7.1.48 | GAU_2358 or MetaCyc_GI3W_2408_MONOMER | -
UTP:uridine 5'-phosphotransferase | 2 H(+) + UDP + UMP(2-) <=> UTP (3-) + uridine | intracellular | 2.7.1.48 | GAU_2358 | -
GTP:uridine 5'-phosphotransferase | H(+) + uridine + GTP <=> H(+) + GDP(2-) + UMP(2-) | intracellular | 2.7.1.48 | GAU_2358 or MetaCyc_GI3W_2408_MONOMER | -
GTP:cytidine 5'-phosphotransferase | H(+) + cytidine + GTP <=> H(+) + GDP(2-) + CMP | intracellular | 2.7.1.-, 2.7.1.48 | GAU_2358 | -
ITP:uridine 5'-phosphotransferase | 2 H(+) + UMP(2-) + IDP <=> uridine + ITP(3-) | intracellular | 2.7.1.48 | GAU_2358 | -
ITP:cytidine 5'-phosphotransferase | 2 H(+) + CMP + IDP <=> cytidine + ITP(3-) | intracellular | 2.7.1.48 | GAU_2358 | -
ATP:cytidine 5'-phosphotransferase | H(+) + CMP + ADP <=> ATP + cytidine | intracellular | 2.7.1.-, 2.7.1.48, 2.7.1.76 | GAU_2358 | -
UTP:cytidine 5'-phosphotransferase | 2 H(+) + UDP + CMP <=> UTP (3-) + cytidine | intracellular | 2.7.1.48 | GAU_2358 | -
dATP:cytidine 5'-phosphotransferase | H(+) + CMP + dADP <=> dATP + cytidine | intracellular | 2.7.1.48 | GAU_2358 | -
dGTP:cytidine 5'-phosphotransferase | 2 H(+) + CMP + dGDP <=> cytidine + dGTP(3-) | intracellular | 2.7.1.48 | GAU_2358 | -
dTTP:cytidine 5'-phosphotransferase | 2 H(+) + dTDP + CMP <=> cytidine + dTTP(3-) | intracellular | 2.7.1.48 | GAU_2358 | -
dCTP:cytidine 5'-phosphotransferase | 2 H(+) + CMP + dCDP <=> cytidine + dCTP(3-) | intracellular | 2.7.1.48 | GAU_2358 | -
dUTP:cytidine 5'-phosphotransferase | 2 H(+) + CMP + dUDP <=> cytidine + dUTP(3-) | intracellular | 2.7.1.48 | GAU_2358 | -
Cytidine-5'-monophosphate phosphohydrolase | H2O + CMP <=> cytidine + phosphate | intracellular | 3.1.3.1, 3.1.3.2, 3.1.3.5 | GAU_1605 | -
Cytidine aminohydrolase | H(+) + H2O + cytidine <=> NH4(+) + uridine | intracellular | 3.5.4.5 | GAU_1451 or MetaCyc_GI3W_1471_MONOMER | -
CTP aminohydrolase | H(+) + H2O + CTP(3-) <=> UTP (3-) + NH4(+) | intracellular | 3.5.4.13 | GAU_1663 | -
UTP:ammonia ligase (ADP-forming) | 2 H(+) + CTP(3-) + ADP + phosphate <=> UTP (3-) + NH4(+) + ATP | intracellular | 6.3.4.2 | GAU_1624 | -
dCTP aminohydrolase | H(+) + H2O + dCTP(3-) <=> NH4(+) + dUTP(3-) | intracellular | 3.5.4.13, 3.5.4.14 | GAU_1663 or MetaCyc_GI3W_1692_MONOMER | -
dUTP:uridine 5'-phosphotransferase | 2 H(+) + dUDP + UMP(2-) <=> uridine + dUTP(3-) | intracellular | 2.7.1.48 | GAU_2358 | -
ATP:dUDP phosphotransferase | H(+) + ATP + dUDP <=> dUTP(3-) + ADP | intracellular | 2.7.4.6 | GAU_1643 | -
dUTP nucleotidohydrolase | H2O + dUTP(3-) <=> H(+) + diphosphate(3-) + dUMP | intracellular | 3.6.1.19, 3.6.1.23 | GAU_1448 or GAU_1572 or MetaCyc_GI3W_1692_MONOMER | -
5,10-methylenetetrahydrofolate,NADPH:dUMP C-methyltransferase | H(+) + (6R)-5,10-methylenetetrahydrofolate + dUMP + NADPH <=> dTMP + NADP(+) + (6S)-5,6,7,8-tetrahydrofolate | intracellular | 2.1.1.148 | GAU_0458 or MetaCyc_GI3W_460_MONOMER | -
ATP:dTMP phosphotransferase | dTDP + ADP <=> dTMP + ATP | intracellular | 2.7.4.12, 2.7.4.9 | GAU_1187 or MetaCyc_GI3W_1200_MONOMER | -
Thymidylate 5'-phosphohydrolase | H2O + dTMP <=> thymidine + phosphate | intracellular | 3.1.3.35, 3.1.3.5 | GAU_1605 | -
ATP:thymidine 5'-phosphotransferase | H(+) + dTMP + ADP <=> ATP + thymidine | intracellular | 2.7.1.21 | GAU_0768 or MetaCyc_GI3W_776_MONOMER | -
thymidine:phosphate deoxy-alpha-D-ribosyltransferase | thymidine + phosphate <=> thymine + 2-deoxy-alpha-D-ribose 1-phosphate(2-) | intracellular | 2.4.2.2, 2.4.2.4 | MetaCyc_GI3W_801_MONOMER | -
deoxyuridine:orthophosphate 2-deoxy-D-ribosyltransferase | 2'-deoxyuridine + phosphate <=> uracil + 2-deoxy-alpha-D-ribose 1-phosphate(2-) | intracellular | 2.4.2.1, 2.4.2.2, 2.4.2.23, 2.4.2.4 | GAU_1398 or GAU_2354 or MetaCyc_GI3W_801_MONOMER | -
uracil hydro-lyase (adding D-ribose 5-phosphate;pseudouridine-5'-phosphate-forming) | H2O + pseudouridine 5'-phosphate(2-) <=> uracil + D-ribose 5-phosphate | intracellular | 3.2.-.-, 4.2.1.70 | GAU_2610 | -
Uridine:phosphate alpha-D-ribosyltransferase | uridine + phosphate <=> uracil + alpha-D-ribose 1-phosphate(2-) | intracellular | 2.4.2.2, 2.4.2.3 | MetaCyc_GI3W_801_MONOMER | -
Cytidine:orthophosphate alpha-D-ribosyltransferase | cytidine + phosphate <=> alpha-D-ribose 1-phosphate(2-) + cytosine | intracellular | 2.4.2.2 | GAU_0793 | -
Cytidine ribohydrolase | H2O + cytidine <=> beta-D-ribose + cytosine | intracellular | 3.2.2.1, 3.2.2.3, 3.2.2.8 | GAU_0793 | -
Cytosine aminohydrolase | H(+) + H2O + cytosine <=> NH4(+) + uracil | intracellular | 3.5.4.1 | - | -
Deoxycytidine aminohydrolase | H(+) + H2O + 2'-deoxycytidine <=> NH4(+) + 2'-deoxyuridine | intracellular | 3.5.4.14, 3.5.4.5 | GAU_1451 | -
ATP:deoxyuridine 5'-phosphotransferase | H(+) + dUMP + ADP <=> ATP + 2'-deoxyuridine | intracellular | 2.7.1.21, 2.7.1.76 | GAU_0768 or MetaCyc_GI3W_776_MONOMER | -
5,10-Methylenetetrahydrofolate:dUMP C-methyltransferase | (6R)-5,10-methylenetetrahydrofolate + dUMP <=> dTMP + dihydrofolate(2-) | intracellular | 2.1.1.45 | - | -
NADPH:oxidized-thioredoxin oxidoreductase | H(+) + thioredoxin disulfide + NADPH <=> thioredoxin + NADP(+) | intracellular | 1.6.4.5, 1.8.1.9 | GAU_0605 or GAU_0908 or GAU_1987 or MetaCyc_GI3W_2024_MONOMER | -
2'-Deoxyuridine 5'-diphosphate:oxidized-thioredoxin 2'-oxidoreductase | thioredoxin + UDP <=> thioredoxin disulfide + H2O + dUDP | intracellular | 1.17.4.1 | GAU_0942 or GAU_1748 or GAU_1749 or MetaCyc_GI3W_954_MONOMER or MetaCyc_GI3W_1780_MONOMER or MetaCyc_GI3W_1781_MONOMER | -
ATP:dUMP phosphotransferase | dUDP + ADP <=> dUMP + ATP | intracellular | 2.7.4.14, 2.7.4.22, 2.7.4.25, 2.7.4.4, 2.7.4.9, 2.7.4.- | GAU_1187 | -
2'-Deoxycytidine diphosphate:oxidized-thioredoxin 2'-oxidoreductase | thioredoxin + CDP <=> thioredoxin disulfide + H2O + dCDP | intracellular | 1.17.4.1 | GAU_0942 or GAU_1748 or GAU_1749 | -
dCTP:uridine 5'-phosphotransferase | 2 H(+) + dCDP + UMP(2-) <=> uridine + dCTP(3-) | intracellular | 2.7.1.48 | GAU_2358 | -
ATP:dCDP phosphotransferase | H(+) + ATP + dCDP <=> dCTP(3-) + ADP | intracellular | 2.7.4.6 | GAU_1643 or MetaCyc_GI3W_1672_MONOMER | -
Deoxycytidine triphosphate:DNA deoxynucleotidyltransferase (DNA-directed) | diphosphate(3-) + DNA <=> dCTP(3-) + DNA | intracellular | 2.7.7.7 | GAU_0002 or GAU_0010 or GAU_0737 or GAU_1112 or GAU_1880 or GAU_2225 or GAU_2562 or GAU_3913 | -
deoxythymidine triphosphate:DNA deoxynucleotidyltransferase (DNA-directed) | diphosphate(3-) + DNA <=> dTTP(3-) + DNA | intracellular | 2.7.7.7 | GAU_0002 or GAU_0010 or GAU_0737 or GAU_1112 or GAU_1880 or GAU_2225 or GAU_2562 or GAU_3913 | -
dTTP:uridine 5'-phosphotransferase | 2 H(+) + dTDP + UMP(2-) <=> uridine + dTTP(3-) | intracellular | 2.7.1.48 | GAU_2358 | -
ATP:dTDP phosphotransferase | H(+) + dTDP + ATP <=> dTTP(3-) + ADP | intracellular | 2.7.4.6 | GAU_1643 or MetaCyc_GI3W_1672_MONOMER | -
dATP:uridine 5'-phosphotransferase | H(+) + dADP + UMP(2-) <=> dATP + uridine | intracellular | 2.7.1.48 | GAU_2358 | -
dGTP:uridine 5'-phosphotransferase | 2 H(+) + dGDP + UMP(2-) <=> uridine + dGTP(3-) | intracellular | 2.7.1.48 | GAU_2358 | -
Uridine 5'-monophosphate phosphohydrolase | H2O + UMP(2-) <=> uridine + phosphate | intracellular | 3.1.3.1, 3.1.3.2, 3.1.3.25, 3.1.3.31, 3.1.3.5, 3.1.4.16 | GAU_1605 | -
UTP:RNA uridylyltransferase | diphosphate(3-) + A 3'-phosphopolynucleotide <=> UTP (3-) + A 3'-phosphopolynucleotide | intracellular | 2.7.7.48, 2.7.7.52, 2.7.7.6 | GAU_0855 or GAU_0856 or GAU_1973 | -
polyribonucleotide:phosphate uridylyltransferase | UDP + A 3'-phosphopolynucleotide <=> A 3'-phosphopolynucleotide + phosphate | intracellular | 2.7.7.8 | GAU_1764 | -
CTP:RNA cytidylyltransferase (DNA-directed) | A 3'-phosphopolynucleotide + CTP(3-) <=> diphosphate(3-) + A 3'-phosphopolynucleotide | intracellular | 2.7.7.48, 2.7.7.6 | GAU_0855 or GAU_0856 or GAU_1973 | -
polyribonucleotide:phosphate cytidylyltransferase | CDP + A 3'-phosphopolynucleotide <=> A 3'-phosphopolynucleotide + phosphate | intracellular | 2.7.7.8 | GAU_1764 | -
Uridine triphosphate pyrophosphohydrolase | H(+) + diphosphate(3-) + UMP(2-) <=> UTP (3-) + H2O | intracellular | 3.1.3.31, 3.1.4.1, 3.6.1.19, 3.6.1.23, 3.6.1.8, 3.6.1.9 | GAU_1448 or GAU_1572 | -
ATP:UDP phosphotransferase | H(+) + UDP + ATP <=> UTP (3-) + ADP | intracellular | 2.7.4.6 | GAU_1643 or MetaCyc_GI3W_1672_MONOMER | -
UTP:L-glutamine amido-ligase (ADP-forming) | 2 H(+) + CTP(3-) + ADP + L-glutamate + phosphate <=> UTP (3-) + H2O + ATP + L-glutamine zwitterion | intracellular | 6.3.4.2 | GAU_1624 or MetaCyc_GI3W_1653_MONOMER | -
hydrogen-carbonate:L-glutamine amido-ligase (ADP-forming, carbamate-phosphorylating) | H2O + 2 ATP + L-glutamine zwitterion + bicarbonate <=> 2 H(+) + carbamoyl phosphate(2-) + 2 ADP + L-glutamate + phosphate | intracellular | 6.3.5.5 | GAU_1675 or GAU_1968 or MetaCyc_GI3W_1704_MONOMER or MetaCyc_GI3W_2004_MONOMER | -
carbamoyl-phosphate:L-aspartate carbamoyltransferase | H(+) + N-carbamoyl-L-aspartate(2-) + phosphate <=> carbamoyl phosphate(2-) + L-aspartate(1-) | intracellular | 2.1.3.2 | GAU_1515 or MetaCyc_GI3W_1537_MONOMER | -
(S)-dihydroorotate:fumarate oxidoreductase | orotate + succinate(2-) <=> (S)-dihydroorotate + fumarate(2-) | intracellular | 1.3.98.1 | GAU_1979 or MetaCyc_GI3W_2015_MONOMER | -
(S)-dihydroorotate amidohydrolase | H2O + (S)-dihydroorotate <=> H(+) + N-carbamoyl-L-aspartate(2-) | intracellular | 3.5.2.3 | GAU_1516 or MetaCyc_GI3W_1538_MONOMER | -
(S)-dihydroorotate:quinone oxidoreductase | orotate + a quinol <=> a quinone + (S)-dihydroorotate | intracellular | 1.3.5.2 | GAU_1979 | -
(S)-dihydroorotate:NAD+ oxidoreductase | H(+) + NADH(2-) + orotate <=> (S)-dihydroorotate + NAD(+) | intracellular | 1.3.1.14, 1.3.3.2, 1.3.99.11 | GAU_1979 or MetaCyc_GI3W_2015_MONOMER | -
ATP:CDP phosphotransferase | H(+) + CDP + ATP <=> CTP(3-) + ADP | intracellular | 2.7.4.3, 2.7.4.6 | GAU_1643 or MetaCyc_GI3W_1672_MONOMER | -
2'-Deoxycytidine 5'-monophosphate phosphohydrolase | H2O + dCMP(2-) <=> 2'-deoxycytidine + phosphate | intracellular | 3.1.3.-, 3.1.3.5 | GAU_1605 | -
ATP:CMP phosphotransferase | CDP + ADP <=> ATP + CMP | intracellular | 2.7.4.14, 2.7.4.25, 2.7.4.3 | - | -

Subsystem: Pyrimidine metabolism